EMBL GEMs Veillonella montpellierensis DSM 17217: Lipopolysaccharide Biosynthesis / Recycling
Organism: Veillonella montpellierensis DSM 17217
51 reactions and 22 genes.
The model file names no subsystems; reactions are grouped by the subsystem or pathway that their identifiers have in BiGG, VMH, KEGG or MetaCyc, so a group may be only a fragment of its pathway.

1. 3-deoxy -D-manno-octulosonic -acid 8-phosphate synthase, EC 2.5.1.55
   D-Arabinose 5-phosphate + H2O + Phosphoenolpyruvate -> 3-Deoxy-D-manno-octulosonate 8-phosphate + Phosphate  (cytosol)
   Genes: WP_028258168.1

2. 3-deoxy-manno-octulosonate-8-phosphatase, EC 3.1.3.45
   H2O + 3-Deoxy-D-manno-octulosonate 8-phosphate -> 3-Deoxy-D-manno-2-octulosonate + Phosphate  (cytosol)
   Genes: WP_028258170.1

3. 3-deoxy-manno-octulosonate cytidylyltransferase, EC 2.7.7.38
   CTP + 3-Deoxy-D-manno-2-octulosonate -> CMP-3-deoxy-D-manno-octulosonate + Diphosphate  (cytosol)
   Genes: WP_028258167.1

4. 3-deoxy-D-manno-octulosonic acid transferase, EC 2.4.99.12
   CMP-3-deoxy-D-manno-octulosonate + 2,3,2'3'-Tetrakis(beta-hydroxymyristoyl)-D-glucosaminyl-1,6-beta-D-glucosamine 1,4'-bisphosphate -> CMP + H+ + KDO-lipid IV(A)  (cytosol)
   Genes: WP_028258165.1

5. 3-deoxy-D-manno-octulosonic acid transferase, EC 2.4.99.13
   CMP-3-deoxy-D-manno-octulosonate + KDO-lipid IV(A) -> CMP + H+ + KDO(2)-lipid IV(A)  (cytosol)
   Genes: WP_028258165.1

6. Endotoxin Synthesis (lauroyl transferase), EC 2.3.1.241
   Dodecanoyl-ACP (n-C12:0ACP) + KDO(2)-lipid IV(A) -> Acyl carrier protein + KDO(2)-lipid IV(A) with laurate  (cytosol)
   Genes: WP_028258158.1

7. UDP-N-acetylglucosamine acyltransferase, EC 2.3.1.129
   (R)-3-Hydroxytetradecanoyl-[acyl-carrier protein] + UDP-N-acetyl-D-glucosamine <-> Acyl carrier protein + UDP-3-O-(3-hydroxytetradecanoyl)-N-acetylglucosamine  (cytosol)
   Genes: WP_028258161.1

8. UDP-2-N-acetylglucose-2,3-diamine acyltransferase
   (R)-3-Hydroxytetradecanoyl-[acyl-carrier protein] + UDP-2-N-acetylglucose-2,3-diamine <-> Acyl carrier protein + H+ + UDP-3-N-(3-hydroxytetradecanoyl)-2-N-acetylglucosediamine  (cytosol)
   Genes: WP_028258161.1

9. UDP-3-N-2-N-acetylglucosediamine deacetylase
   H2O + UDP-3-N-(3-hydroxytetradecanoyl)-2-N-acetylglucosediamine -> Acetate + UDP-3-N-(3-hydroxytetradecanoyl)-glucose-2,3-diamine  (cytosol)

10. UDP-3-N-(3-hydroxymyristoyl)glucosediamine 2-N-acyltransferase
   (R)-3-Hydroxytetradecanoyl-[acyl-carrier protein] + UDP-3-N-(3-hydroxytetradecanoyl)-glucose-2,3-diamine -> Acyl carrier protein + H+ + UDP-2,3-bis(3-hydroxytetradecanoyl)glucosediamine  (cytosol)
   Genes: WP_028258157.1

11. Lipid A disaccaride synthase (glucosediaminyl)
   2,3-Bis(3-hydroxytetradecanoyl)-beta-D-glucosediamine 1-phosphate + UDP-2,3-bis(3-hydroxytetradecanoyl)glucosediamine -> H+ + UDP + Lipid A Disaccharide (glucosediaminyl)  (cytosol)
   Genes: WP_028258163.1

12. Tetraacyldisaccharide 4'kinase (glucosediaminyl)
   ATP + Lipid A Disaccharide (glucosediaminyl) -> ADP + H+ + 2,3,2'3'-Tetrakis(beta-hydroxymyristoyl)-D-glucosaminyl-1,6-beta-D-glucosediaminyl 1,4'-bisphosphate  (cytosol)
   Genes: WP_028258166.1

13. 3-deoxy-D-manno-octulosonic acid transferase (glucosediaminyl)
   CMP-3-deoxy-D-manno-octulosonate + 2,3,2'3'-Tetrakis(beta-hydroxymyristoyl)-D-glucosaminyl-1,6-beta-D-glucosediaminyl 1,4'-bisphosphate -> CMP + H+ + KDO-lipid IV(A) (glucosediaminyl)  (cytosol)
   Genes: WP_028258165.1

14. 3-deoxy-D-manno-octulosonic acid transferase (glucosediaminyl)
   CMP-3-deoxy-D-manno-octulosonate + KDO-lipid IV(A) (glucosediaminyl) -> CMP + H+ + KDO(2)-lipid IV(A) (glucosediaminyl)  (cytosol)
   Genes: WP_028258165.1

15. Endotoxin Synthesis (lauroyl transferase) (glucosediaminyl)
   Dodecanoyl-ACP (n-C12:0ACP) + KDO(2)-lipid IV(A) (glucosediaminyl) -> Acyl carrier protein + KDO(2)-lipid IV(A) with laurate (glucosediaminyl)  (cytosol)
   Genes: WP_028258158.1

16. Endotoxin Synthesis (myristoyl transferase) (glucosediaminyl)
   Myristoyl-ACP (n-C14:0ACP) + KDO(2)-lipid IV(A) with laurate (glucosediaminyl) -> Acyl carrier protein + KDO(2)-lipid (A) (glucosediaminyl)  (cytosol)

17. Heptosyltransferase I (LPS core synthesis) (glucosediaminyl)
   ADP-L-glycero-D-manno-heptose + KDO(2)-lipid (A) (glucosediaminyl) -> ADP + H+ + Heptosyl-kdo2-lipidA (glucosediaminyl)  (cytosol)
   Genes: WP_028257016.1

18. Heptosyltransferase II (LPS core synthesis) (glucosediaminyl)
   ADP-L-glycero-D-manno-heptose + Heptosyl-kdo2-lipidA (glucosediaminyl) -> ADP + H+ + Heptosyl-heptosyl-kdo2-lipidA (glucosediaminyl)  (cytosol)
   Genes: WP_028257015.1

19. Glucosyltransferase (LPS core synthesis) (glucosediamine) (glucosyl-(1->4Hep1)-heptosyl-(1->3)-heptosyl-(1->5)-kdo2-lipidA)
   UDPglucose + Heptosyl-heptosyl-kdo2-lipidA (glucosediaminyl) -> H+ + UDP + Glucosyl-heptosyl-heptosyl-kdo2-lipidA (glucosediamine)  (cytosol)
   Genes: WP_028258245.1

20. Heptosyltransferase (LPS core synthesis) (glucosediamine) (heptosyl-(1->3Hep2)-glucosyl-(1->4Hep1)-heptosyl-(1->3)-heptosyl-(1->5)-kdo2-lipidA)
   ADP-L-glycero-D-manno-heptose + Glucosyl-heptosyl-heptosyl-kdo2-lipidA (glucosediamine) -> ADP + H+ + Heptosyl-glucosyl-heptosyl-heptosyl-kdo2-lipidA (glucosediamine)  (cytosol)

21. Geobacter metallireucens modelified lipid A transport via ABC system (periplasm)
   ATP [cytosol] + H2O [cytosol] + Heptosyl-glucosyl-heptosyl-heptosyl-kdo2-lipidA (glucosediamine) [cytosol] -> ADP [cytosol] + H+ [cytosol] + Phosphate [cytosol] + Heptosyl-glucosyl-heptosyl-heptosyl-kdo2-lipidA (glucosediamine) [periplasm]
   Genes: WP_028258164.1

22. 4-amino-4-deoxy-L-arabinotransferase (LPS lipid A modification, periplasmic face of membrane))
   Undecaprenyl phosphate-4-amino-4-deoxy-L-arabinose + Heptosyl-glucosyl-heptosyl-heptosyl-kdo2-lipidA (glucosediamine) -> Undecaprenyl phosphate + 4-Amino-4-deoxy-L-arabinose modified core oligosaccharide lipid A (G. metallireducens, variant 2)  (periplasm)
   Genes: WP_051212090.1

23. G. metallireducens core lipid A transport via ABC system (periplasm to extracellular)
   ATP [cytosol] + H2O [cytosol] + 4-Amino-4-deoxy-L-arabinose modified core oligosaccharide lipid A (G. metallireducens, variant 2) [periplasm] -> ADP [cytosol] + H+ [cytosol] + Phosphate [cytosol] + 4-Amino-4-deoxy-L-arabinose modified core oligosaccharide lipid A (G. metallireducens, variant 2) [extracellular space]

24. Undecaprenyl phosphate transport (cytoplasm to periplasm)
   Undecaprenyl phosphate [periplasm] -> Undecaprenyl phosphate [cytosol]

25. UDP-N-2,N-3-di-(3-hydroxyacyl)glucosediamine pyrophosphatase
   H2O + UDP-2,3-bis(3-hydroxytetradecanoyl)glucosediamine -> 2 H+ + UMP + 2,3-Bis(3-hydroxytetradecanoyl)-beta-D-glucosediamine 1-phosphate  (cytosol)

26. UDP-3-O-acetylglucosamine deacetylase, EC 3.5.1.108
   H2O + UDP-3-O-(3-hydroxytetradecanoyl)-N-acetylglucosamine -> Acetate + UDP-3-O-(3-hydroxytetradecanoyl)-D-glucosamine  (cytosol)
   Genes: WP_028258159.1

27. UDP-3-O-(3-hydroxymyristoyl)glucosamine acyltransferase, EC 2.3.1.191
   (R)-3-Hydroxytetradecanoyl-[acyl-carrier protein] + UDP-3-O-(3-hydroxytetradecanoyl)-D-glucosamine -> Acyl carrier protein + H+ + UDP-2,3-bis(3-hydroxytetradecanoyl)glucosamine  (cytosol)
   Genes: WP_028258157.1

28. Lipid A disaccaride synthase, EC 2.4.1.182
   2,3-Bis(3-hydroxytetradecanoyl)-beta-D-glucosaminyl 1-phosphate + UDP-2,3-bis(3-hydroxytetradecanoyl)glucosamine -> H+ + Lipid A Disaccharide + UDP  (cytosol)
   Genes: WP_028258163.1

29. Tetraacyldisaccharide 4'kinase, EC 2.7.1.130
   ATP + Lipid A Disaccharide -> ADP + H+ + 2,3,2'3'-Tetrakis(beta-hydroxymyristoyl)-D-glucosaminyl-1,6-beta-D-glucosamine 1,4'-bisphosphate  (cytosol)
   Genes: WP_028258166.1

30. UDP-sugar hydrolase, EC 3.6.1.54
   H2O + UDP-2,3-bis(3-hydroxytetradecanoyl)glucosamine -> 2 H+ + 2,3-Bis(3-hydroxytetradecanoyl)-beta-D-glucosaminyl 1-phosphate + UMP  (cytosol)

31. Endotoxin Synthesis (myristoyl transferase), EC 2.3.1.243
   KDO(2)-lipid IV(A) with laurate + Myristoyl-ACP (n-C14:0ACP) -> Acyl carrier protein + KDO(2)-lipid (A)  (cytosol)

32. Heptosyltransferase I (LPS core synthesis), EC 2.4
   ADP-L-glycero-D-manno-heptose + KDO(2)-lipid (A) -> ADP + H+ + Heptosyl-kdo2-lipidA  (cytosol)
   Genes: WP_028257016.1

33. Heptosyltransferase II (LPS core synthesis), EC 2
   ADP-L-glycero-D-manno-heptose + Heptosyl-kdo2-lipidA -> ADP + H+ + Heptosyl-heptosyl-kdo2-lipidA  (cytosol)
   Genes: WP_028257015.1

34. Glucosyltransferase (LPS core synthesis) (glucosyl-(1->4Hep1)-heptosyl-(1->3)-heptosyl-(1->5)-kdo2-lipidA)
   Heptosyl-heptosyl-kdo2-lipidA + UDPglucose -> H+ + UDP + Glucosyl-heptosyl-heptosyl-kdo2-lipidA  (cytosol)
   Genes: WP_028258245.1

35. Heptosyltransferase (LPS core synthesis) (heptosyl-(1->3Hep2)-glucosyl-(1->4Hep1)-heptosyl-(1->3)-heptosyl-(1->5)-kdo2-lipidA)
   ADP-L-glycero-D-manno-heptose + Glucosyl-heptosyl-heptosyl-kdo2-lipidA -> ADP + H+ + Heptosyl-glucosyl-heptosyl-heptosyl-kdo2-lipidA  (cytosol)

36. Geobacter metallireucens modelified lipid A transport via ABC system (periplasm)
   ATP [cytosol] + H2O [cytosol] + Heptosyl-glucosyl-heptosyl-heptosyl-kdo2-lipidA [cytosol] -> ADP [cytosol] + H+ [cytosol] + Phosphate [cytosol] + Heptosyl-glucosyl-heptosyl-heptosyl-kdo2-lipidA [periplasm]
   Genes: WP_028258164.1

37. 4-amino-4-deoxy-L-arabinotransferase (LPS lipid A modification, periplasmic face of membrane))
   Undecaprenyl phosphate-4-amino-4-deoxy-L-arabinose + Heptosyl-glucosyl-heptosyl-heptosyl-kdo2-lipidA -> Undecaprenyl phosphate + 4-Amino-4-deoxy-L-arabinose modified core oligosaccharide lipid A (G. metallireducens, variant 1)  (periplasm)
   Genes: WP_051212090.1

38. G. metallireducens core lipid A transport via ABC system (periplasm to extracellular)
   ATP [cytosol] + H2O [cytosol] + 4-Amino-4-deoxy-L-arabinose modified core oligosaccharide lipid A (G. metallireducens, variant 1) [periplasm] -> ADP [cytosol] + H+ [cytosol] + Phosphate [cytosol] + 4-Amino-4-deoxy-L-arabinose modified core oligosaccharide lipid A (G. metallireducens, variant 1) [extracellular space]

39. Lipid A transport via ABC system (periplasm)
   ATP [cytosol] + H2O [cytosol] + KDO(2)-lipid (A) [cytosol] -> ADP [cytosol] + H+ [cytosol] + Phosphate [cytosol] + KDO(2)-lipid (A) [periplasm]
   Genes: WP_028257685.1 or WP_028258164.1

40. Phosphoethanolamine transferase (c-C16:1)
   KDO(2)-lipid (A) + Phosphatidylethanolamine (dihexadec-9enoyl, n-C16:1) -> 1,2-Diacyl-sn-glycerol (dihexadec-9-enoyl, n-C16:1) + Phosphoethanolamine KDO(2)-lipid (A)  (periplasm)
   Genes: WP_028257452.1 or WP_051212179.1

41. Phosphoethanolamine lipid A transport via vector (periplasm to extracellular)
   Phosphoethanolamine KDO(2)-lipid (A) [periplasm] -> Phosphoethanolamine KDO(2)-lipid (A) [extracellular space]

42. Sedoheptulose 7-phosphate isomerase, EC 5.3.1.28
   Sedoheptulose 7-phosphate -> D-Glycero-D-manno-heptose 7-phosphate  (cytosol)
   Genes: WP_028257020.1

43. D-glycero-D-manno-heptose 7-phosphate kinase
   ATP + D-Glycero-D-manno-heptose 7-phosphate -> ADP + D-Glycero-D-manno-heptose 1,7-bisphosphate + H+  (cytosol)
   Genes: WP_028257019.1

44. D-glycero-D-manno-heptose 1,7-bisphosphate phosphatase
   D-Glycero-D-manno-heptose 1,7-bisphosphate + H2O -> D-Glycero-D-manno-heptose 1-phosphate + Phosphate  (cytosol)
   Genes: WP_028257017.1

45. D-glycero-D-manno-hepose 1-phosphate adenyltransferase, EC 2.7.7.70
   ATP + D-Glycero-D-manno-heptose 1-phosphate + H+ -> ADP-D-glycero-D-manno-heptose + Diphosphate  (cytosol)
   Genes: WP_028257019.1

46. ADP-D-glycero-D-manno-heptose epimerase, EC 5.1.3.20
   ADP-D-glycero-D-manno-heptose -> ADP-L-glycero-D-manno-heptose  (cytosol)
   Genes: WP_028257018.1

47. UDP-N-acetylglucosamine 3-dehydrogenase, NAD-dependent
   NAD+ + UDP-N-acetyl-D-glucosamine <-> H+ + NADH + UDP-2-acetamido-2-deoxy-alpha-D-ribo-hexopyranos-3-ulose  (cytosol)

48. UDP-2-acetamido-2-deoxy-alpha-D-ribo-hexopyranos-3-ulose 3-aminotransferase
   L-Glutamate + UDP-2-acetamido-2-deoxy-alpha-D-ribo-hexopyranos-3-ulose <-> 2-Oxoglutarate + UDP-2-N-acetylglucose-2,3-diamine  (cytosol)

49. UDP-4''-ketopentose:UDP-4-amino-4-deoxy-L-arabinose aminotransferase, EC 2.6.1.87
   L-Glutamate + UDP-4-keto-pyranose <-> 2-Oxoglutarate + Uridine 5''-diphospho-{beta}-4-deoxy-4-amino-L-arabinose  (cytosol)

50. UDP-glucuronate C-4'' decarboxylase, EC 1.1.1.305
   NAD+ + UDP-D-glucuronate -> CO2 + NADH + UDP-4-keto-pyranose  (cytosol)

51. Transport (cytoplasm to periplasm)
   Undecaprenyl phosphate-4-amino-4-deoxy-L-arabinose [cytosol] -> Undecaprenyl phosphate-4-amino-4-deoxy-L-arabinose [periplasm]